Histidine metabolism in Neorickettsia risticii str. Illinois
Subsystem of KBase model GCF_000022525.1, a genome-scale metabolic model of Neorickettsia risticii str. Illinois. It holds 9 reactions and 1 gene.
The model file names no subsystems; reactions are grouped by the subsystem or pathway that their identifiers have in BiGG, VMH, KEGG or MetaCyc, so a group may be only a fragment of its pathway.

1. 1-(5-phospho-D-ribosyl)-ATP:diphosphate phospho-alpha-D-ribosyl-transferase, EC 2.4.2.17
   ATP + PRPP -> PPi + H+ + Phosphoribosyl-ATP  (cytosol)

2. Phosphoribosyl-ATP pyrophosphohydrolase, EC 3.6.1.31
   H2O + Phosphoribosyl-ATP -> PPi + 2 H+ + Phosphoribosyl-AMP  (cytosol)

3. 1-(5-phospho-D-ribosyl)-AMP 1,6-hydrolase, EC 3.5.4.19
   H2O + Phosphoribosyl-AMP -> phosphoribosylformiminoaicar-phosphate  (cytosol)

4. N-(5'-Phospho-D-ribosylformimino)-5-amino-1- (5''-phospho-D-ribosyl)-4-imidazolecarboxamide ketol-isomerase, EC 5.3.1.16
   H+ + phosphoribosylformiminoaicar-phosphate -> phosphoribulosylformimino-AICAR-phosphate  (cytosol)

5. Imidazole-glycerol-3-phosphate synthase, EC 2.4.2.-, 4.1.3.-, 4.3.2.10
   L-Glutamine + phosphoribulosylformimino-AICAR-phosphate -> L-Glutamate + 2 H+ + D-erythro-imidazol-glycerol-phosphate + AICAR  (cytosol)

6. 5-Amino-2-oxopentanoate:2-oxoglutarate aminotransferase, EC 2.6.1.9
   L-Glutamate + imidazole acetol-phosphate -> 2-Oxoglutarate + L-histidinol-phosphate  (cytosol)

7. L-Histidinol-phosphate phosphohydrolase, EC 3.1.3.15
   H2O + L-histidinol-phosphate -> Phosphate + L-Histidinol  (cytosol)
   Genes: NRI_RS03330

8. L-Histidinol:NAD+ oxidoreductase, EC 1.1.1.23
   H2O + 2 NAD + L-Histidinol -> 2 NADH + 3 H+ + L-Histidine  (cytosol)

9. D-erythro-1-(Imidazol-4-yl)glycerol 3-phosphate hydro-lyase, EC 4.2.1.19
   D-erythro-imidazol-glycerol-phosphate -> H2O + imidazole acetol-phosphate  (cytosol)